One subsystem of Zm_model_may_06_anaerobic_GF_2026_isobutanol (nnguyen3/Zmobilis-OptKnock), a genome-scale metabolic model of Zymomonas mobilis subsp. mobilis ZM4 = ATCC 31821: 10 reactions and 14 genes.

- Alpha-D-Ribose 5-phosphate + ATP <-> H+ + 5-Phospho-alpha-D-ribose 1-diphosphate + AMP in the cytosol. Phosphoribosylpyrophosphate synthetase (EC 2.7.6.1), encoded by ZMO1_ZMO1519.
- ATP + 5-Phospho-alpha-D-ribose 1-diphosphate -> 1-(5-Phosphoribosyl)-ATP + Diphosphate in the cytosol. ATP phosphoribosyltransferase (EC 2.4.2.17), encoded by ZMO1_ZMO1550.
- 1-(5-Phosphoribosyl)-ATP + H2O -> 1-(5-Phosphoribosyl)-AMP + H+ + Diphosphate in the cytosol. Phosphoribosyl-ATP pyrophosphatase (EC 3.6.1.31), encoded by ZMO1_ZMO1499 or ZMO1_ZMO1152.
- 1-(5-Phosphoribosyl)-AMP + H2O -> 1-(5-Phosphoribosyl)-5-[(5-phosphoribosylamino)methylideneamino]imidazole-4-carboxamide in the cytosol. Phosphoribosyl-AMP cyclohydrolase (EC 3.5.4.19), encoded by ZMO1_ZMO1178.
- 1-(5-Phosphoribosyl)-5-[(5-phosphoribosylamino)methylideneamino]imidazole-4-carboxamide <-> 5-[(5-phospho-1-deoxyribulos-1-ylamino)methylideneamino]-1-(5-phosphoribosyl)imidazole-4-carboxamide in the cytosol. 1-(5-phosphoribosyl)-5-[(5-phosphoribosylamino)methylideneamino)imidazole-4-carboxamide isomerase (EC 5.3.1.16), encoded by ZMO1_ZMO1500 or ZMO1_ZMO1501.
- L-Glutamine + 5-[(5-phospho-1-deoxyribulos-1-ylamino)methylideneamino]-1-(5-phosphoribosyl)imidazole-4-carboxamide -> H+ + 5-Amino-1-(5-Phospho-D-ribosyl)imidazole-4-carboxamide + D-erythro-1-(Imidazol-4-yl)glycerol 3-phosphate + L-Glutamate in the cytosol. Imidazole-glycerol-3-phosphate synthase (EC 2.4.2.-, 4.1.3.-, 4.3.2.), encoded by ZMO1_ZMO1502 and ZMO1_ZMO1500.
- D-erythro-1-(Imidazol-4-yl)glycerol 3-phosphate -> 3-(Imidazol-4-yl)-2-oxopropyl phosphate + H2O in the cytosol. Imidazoleglycerol-phosphate dehydratase (EC 4.2.1.19), encoded by ZMO1_ZMO1503.
- L-Glutamate + 3-(Imidazol-4-yl)-2-oxopropyl phosphate -> 2-Oxoglutarate + L-Histidinol phosphate in the cytosol. Histidinol-phosphate transaminase (EC 2.6.1.9), encoded by ZMO1_ZMO0002 or ZMO1_ZMO0421 or ZMO1_ZMO1727 or ZMO1_ZMO1950.
- L-Histidinol phosphate + H2O -> Phosphate + L-Histidinol in the cytosol. Histidinol-phosphatase (EC 3.1.3.15), encoded by ZMO1_ZMO1503.
- 2 NAD+ + H2O + L-Histidinol -> 3 H+ + L-Histidine + 2 NADH in the cytosol. Histidinol dehydrogenase (EC 1.1.1.23), encoded by ZMO1_ZMO1551.

Genes: ZMO1_ZMO1550, ZMO1_ZMO1551, ZMO1_ZMO1503, ZMO1_ZMO1519, ZMO1_ZMO1499, ZMO1_ZMO1152, ZMO1_ZMO1500, ZMO1_ZMO1501, ZMO1_ZMO1178, ZMO1_ZMO0002, ZMO1_ZMO0421, ZMO1_ZMO1727, ZMO1_ZMO1950, ZMO1_ZMO1502

Subsystem: Histidine Metabolism